One subsystem of blankName (JBiaggi/GECKO), a genome-scale metabolic model of Yarrowia lipolytica CLIB122: 16 reactions and 9 genes.

1. acetyl-Coa carboxylase
   ATP + acetyl-CoA + bicarbonate → H+_p+1 + phosphate + ADP + malonyl-CoA  (mitochondrion)
   Genes: YALI0C11407g

2. malonyl-CoA-ACP transacylase
   ACP1 + malonyl-CoA ⇌ CoA + carboxyacetyl-ACP  (mitochondrion)
   Genes: (YALI0F30679g and YALI0A19096g and YALI0C19624g and YALI0D14850g) or (YALI0D24629g and YALI0F29975g and YALI0E18590g)

3. B-ketoacyl-ACP synthase (acetoacetyl-ACP)
   H+_p+1 + acetyl-ACP + carboxyacetyl-ACP → CO2 + ACP1 + acetoacetyl-ACP  (mitochondrion)
   Genes: YALI0F30679g and YALI0D14850g

4. 3-oxoacyl-ACP reductase (3-hydroxybutanoyl-ACP)
   H+_p+1 + NADPH + acetoacetyl-ACP → NADP(+) + 3-hydroxybutanoyl-ACP  (mitochondrion)
   Genes: YALI0F29975g

5. 3-hydroxyacyl-thioester dehydratase (trans-but-2-enoyl-ACP)
   3-hydroxybutanoyl-ACP ⇌ H2O + trans-but-2-enoyl-ACP  (mitochondrion)
   Genes: YALI0A19096g

6. enoyl-ACP reductase (butanoyl-ACP)
   H+_p+1 + NADPH + trans-but-2-enoyl-ACP → NADP(+) + butanoyl-ACP  (mitochondrion)
   Genes: YALI0C19624g

7. B-ketoacyl-ACP synthase (3-oxo-hexanoyl-ACP)
   H+_p+1 + carboxyacetyl-ACP + butanoyl-ACP → CO2 + ACP1 + 3-oxo-hexanoyl-ACP  (mitochondrion)
   Genes: YALI0F30679g and YALI0D14850g

8. 3-oxoacyl-ACP reductase (3-hydroxyhexanoyl-ACP)
   H+_p+1 + NADPH + 3-oxo-hexanoyl-ACP → NADP(+) + 3-hydroxyhexanoyl-ACP  (mitochondrion)
   Genes: YALI0F29975g

9. 3-hydroxyacyl-thioester dehydratase (trans-hex-2-enoyl-ACP)
   3-hydroxyhexanoyl-ACP ⇌ H2O + trans-hex-2-enoyl-ACP  (mitochondrion)
   Genes: YALI0A19096g

10. enoyl-ACP reductase (hexanoyl-ACP)
   H+_p+1 + NADPH + trans-hex-2-enoyl-ACP → NADP(+) + hexanoyl-ACP  (mitochondrion)
   Genes: YALI0C19624g

11. B-ketoacyl-ACP synthase (3-oxo-octanoyl-ACP)
   H+_p+1 + carboxyacetyl-ACP + hexanoyl-ACP → CO2 + ACP1 + 3-oxo-octanoyl-ACP  (mitochondrion)
   Genes: YALI0F30679g and YALI0D14850g

12. 3-oxoacyl-ACP reductase (3-hydroxyoctanoyl-ACP)
   H+_p+1 + NADPH + 3-oxo-octanoyl-ACP → NADP(+) + 3-hydroxyoctanoyl-ACP  (mitochondrion)
   Genes: YALI0F29975g

13. 3-hydroxyacyl-thioester dehydratase (trans-oct-2-enoyl-ACP)
   3-hydroxyoctanoyl-ACP ⇌ H2O + trans-oct-2-enoyl-ACP  (mitochondrion)
   Genes: YALI0A19096g

14. enoyl-ACP reductase (octanoyl-ACP)
   H+_p+1 + NADPH + trans-oct-2-enoyl-ACP → NADP(+) + octanoyl-ACP  (mitochondrion)
   Genes: YALI0C19624g

15. acetyl-CoA ACP transacylase
   acetyl-CoA + ACP1 ⇌ CoA + acetyl-ACP  (mitochondrion)
   Genes: (YALI0F30679g and YALI0A19096g and YALI0C19624g and YALI0D14850g) or (YALI0D24629g and YALI0F29975g and YALI0E18590g)

16. acetyl-CoA carboxylase
   acetyl-CoA + ATP + bicarbonate → H+_p+1 + phosphate + ADP + malonyl-CoA  (cytoplasm)
   Genes: YALI0C11407g and YALI0E30591g

Genes: YALI0F30679g, YALI0A19096g, YALI0C19624g, YALI0D14850g, YALI0D24629g, YALI0F29975g, YALI0E18590g, YALI0C11407g, YALI0E30591g

Subsystem: Fatty acid biosynthesis